Fatty acid biosynthesis in Campylobacter concisus
Subsystem of 199.901 (emmamglass/Bacterial_Pathogens_GENRE_Database), a genome-scale metabolic model of Campylobacter concisus. It holds 45 reactions and 20 genes.
The model file names no subsystems; reactions are grouped by the subsystem or pathway that their identifiers have in BiGG, VMH, KEGG or MetaCyc, so a group may be only a fragment of its pathway.
Identifiers like cco:CCC13826_0513 are KEGG genes, often of other species, which seem to stand in for this genome's matching genes.

reaction | equation | compartment | EC | gene rule | PMID
C-acyltransferase(decarboxylating, oxoacyl- and enoyl-reducing) | Myristoyl-ACP + NAD <=> (2E)-Tetradecenoyl-[acp] + NADH + 2 H+ | cytosol | 1.3.1.9, 2.3.1.86 | cco:CCC13826_0513 | -
C-acyltransferase(decarboxylating, oxoacyl- and enoyl-reducing and | NADP + Myristoyl-ACP <=> NADPH + 2 H+ + (2E)-Tetradecenoyl-[acp] | cytosol | 1.3.1.10, 2.3.1.85 | cco:CCC13826_0513 | -
Fatty-Acid Synthase | HMA <=> H2O + (2E)-Tetradecenoyl-[acp] | cytosol | 2.3.1.85, 2.3.1.86, 4.2.1.59 | cco:CCC13826_2122 | -
Trans-Octadec-2-Enoyl-[Acyl-Carrier-Protein] Reductase | Stearoyl-[acyl-carrier protein] + NAD <=> (2E)-Octadecenoyl-[acp] + NADH + H+ | cytosol | 1.3.1.-, 1.3.1.9 | cco:CCC13826_0513 | -
3-Hydroxyacyl-Thioester Dehydratase | 3-Hydroxystearoyl-[acp] <=> H2O + (2E)-Octadecenoyl-[acp] | cytosol | 4.2.1.- | cco:CCC13826_2122 | -
(3R)-3-Hydroxypalmitoyl-[acyl-carrier-protein]:NADP+ oxidoreductase | R-3-hydroxypalmitoyl-acyl-carrierprotein- + NADP + 2 H+ <=> NADPH + 3-oxohexadecanoyl-acp | cytosol | 1.1.1.100, 2.3.1.85, 2.3.1.86 | ccc:G157_02160 or cco:CCC13826_2168 or ccoc:CCON33237_1571 or pmx:PERMA_1399 | -
3-oxoacyl-[acyl-carrier-protein] synthase | Myristoyl-ACP + Malonyl-acyl-carrierprotein- <=> 3-oxohexadecanoyl-acp + CO2 + ACP | cytosol | 2.3.1.179, 2.3.1.180, 2.3.1.41 | cco:CCC13826_0560 or aok:A3BBH6_12050 or mali:EYF70_05635 or cco:CCC13826_2166 or cco:CCC13826_2169 | -
3-oxo-hexanoyl-[acyl-carrier protein] synthase | Malonyl-acyl-carrierprotein- + Butyryl-ACP <=> 3-Oxohexanoyl-[acp] + ACP + CO2 | cytosol | 2.3.1.179, 2.3.1.180, 2.3.1.41 | cco:CCC13826_0560 or aok:A3BBH6_12050 or mali:EYF70_05635 or cco:CCC13826_2166 or cco:CCC13826_2169 | -
3-Hydroxyhexanoyl-[Acyl-Carrier Protein] Reductase | D-3-Hydroxyhexanoyl-[acp] + NADP <=> NADPH + 3-Oxohexanoyl-[acp] | cytosol | 1.1.1.100, 2.3.1.85, 2.3.1.86 | ccc:G157_02160 or cco:CCC13826_2168 or ccoc:CCON33237_1571 or pmx:PERMA_1399 | -
3-oxo-decanoyl-[acyl-carrier protein] synthase | Octanoyl-ACP + Malonyl-acyl-carrierprotein- <=> 3-oxodecanoyl-acp + CO2 + ACP | cytosol | 2.3.1.179, 2.3.1.180, 2.3.1.41 | cco:CCC13826_0560 or aok:A3BBH6_12050 or mali:EYF70_05635 or cco:CCC13826_2166 or cco:CCC13826_2169 | -
(3R)-3-Hydroxydecanoyl-[acyl-carrier-protein]:NADP+ oxidoreductase | (R)-3-Hydroxydecanoyl-[acyl-carrier protein] + NADP <=> NADPH + H+ + 3-oxodecanoyl-acp | cytosol | 1.1.1.100, 2.3.1.85, 2.3.1.86 | ccc:G157_02160 or cco:CCC13826_2168 or ccoc:CCON33237_1571 or pmx:PERMA_1399 | -
Beta-Ketoacyl-Acp Synthetase | Dodecanoyl-ACP + Malonyl-acyl-carrierprotein- <=> 3-oxotetradecanoyl-acp + CO2 + ACP | cytosol | 2.3.1.179, 2.3.1.180, 2.3.1.41 | cco:CCC13826_0560 or aok:A3BBH6_12050 or mali:EYF70_05635 or cco:CCC13826_2166 or cco:CCC13826_2169 | -
3-Oxo-Meristoyl-[Acyl-Carrier Protein] Reductase | HMA + NADP <=> NADPH + 3-oxotetradecanoyl-acp | cytosol | 1.1.1.100, 2.3.1.85, 2.3.1.86 | ccc:G157_02160 or cco:CCC13826_2168 or ccoc:CCON33237_1571 or pmx:PERMA_1399 | -
3-oxo-octanoyl-[acyl-carrier protein] synthase | H+ + Hexanoyl-ACP + Malonyl-acyl-carrierprotein- <=> 3-oxooctanoyl-acp + CO2 + ACP | cytosol | 2.3.1.179, 2.3.1.180, 2.3.1.41 | cco:CCC13826_0560 or aok:A3BBH6_12050 or mali:EYF70_05635 or cco:CCC13826_2166 or cco:CCC13826_2169 | -
(3R)-3-Hydroxyoctanoyl-[acyl-carrier-protein]:NADP+ oxidoreductase | (R)-3-Hydroxyoctanoyl-[acyl-carrier protein] + NADP <=> NADPH + H+ + 3-oxooctanoyl-acp | cytosol | 1.1.1.100, 2.3.1.85, 2.3.1.86 | ccc:G157_02160 or cco:CCC13826_2168 or ccoc:CCON33237_1571 or pmx:PERMA_1399 | -
Acetoacetyl-[Acyl-Carrier Protein] Synthase | Acetyl-ACP + Malonyl-acyl-carrierprotein- <=> Acetoacetyl-ACP + CO2 + ACP | cytosol | 2.3.1.179, 2.3.1.180, 2.3.1.41 | cco:CCC13826_0560 or aok:A3BBH6_12050 or mali:EYF70_05635 or cco:CCC13826_2166 or cco:CCC13826_2169 | -
(3R)-3-Hydroxybutanoyl-[acyl-carrier protein]:NADP+ oxidoreductase | (R)-3-Hydroxybutanoyl-[acyl-carrier protein] + NADP <=> NADPH + Acetoacetyl-ACP | cytosol | 1.1.1.100, 2.3.1.85, 2.3.1.86 | ccc:G157_02160 or cco:CCC13826_2168 or ccoc:CCON33237_1571 or pmx:PERMA_1399 | -
3-oxo-dodecanoyl-[acyl-carrier protein] synthase | Decanoyl-ACP + Malonyl-acyl-carrierprotein- <=> 3-oxododecanoyl-acp + CO2 + ACP | cytosol | 2.3.1.179, 2.3.1.180, 2.3.1.41 | cco:CCC13826_0560 or aok:A3BBH6_12050 or mali:EYF70_05635 or cco:CCC13826_2166 or cco:CCC13826_2169 | -
3-Oxo-Dodecanoyl-[Acyl-Carrier Protein] Reductase | D-3-Hydroxydodecanoyl-[acp] + NADP <=> NADPH + 3-oxododecanoyl-acp | cytosol | 1.1.1.100, 2.3.1.85, 2.3.1.86 | ccc:G157_02160 or cco:CCC13826_2168 or ccoc:CCON33237_1571 or pmx:PERMA_1399 | -
3-Oxoacyl-[Acyl-Carrier-Protein] Synthase Homolog | H+ + hexadecanoyl-acp + Malonyl-acyl-carrierprotein- <=> 3-Oxostearoyl-[acp] + CO2 + ACP | cytosol | 2.3.1.-, 2.3.1.179, 2.3.1.41 | cco:CCC13826_0560 or aok:A3BBH6_12050 or mali:EYF70_05635 or cco:CCC13826_2166 or cco:CCC13826_2169 | -
Fatty-Acyl-Acp Hydrolase (N-C8:0) | H2O + Octanoyl-ACP <=> octanoate + H+ + ACP | cytosol | 3.1.2.-, 3.1.2.14 | roc:HF520_01885 | -
Fatty-Acyl-Acp Hydrolase (N-C10:0) | H2O + Decanoyl-ACP <=> Decanoate + H+ + ACP | cytosol | 3.1.2.-, 3.1.2.14 | roc:HF520_01885 | -
3.1.2.21-RXN | H2O + Dodecanoyl-ACP <=> ddca + H+ + ACP | cytosol | 3.1.2.14, 3.1.2.21 | roc:HF520_01885 | -
FabD | Malonyl-CoA + H+ + ACP <=> CoA + Malonyl-acyl-carrierprotein- | cytosol | 2.3.1.39, 2.3.1.85, 2.3.1.86 | cco:CCC13826_0926 | -
3-oxoacyl-[acyl-carrier-protein] reductase | NADPH + H+ + 3-Oxostearoyl-[acp] <=> 3-Hydroxystearoyl-[acp] + NADP | cytosol | 1.1.1.100 | ccc:G157_02160 or cco:CCC13826_2168 or ccoc:CCON33237_1571 or pmx:PERMA_1399 | -
ACCOACr | ATP + Acetyl-CoA + H2CO3 => ADP + Phosphate + H+ + Malonyl-CoA | cytosol | 6.4.1.2 | cco:CCC13826_0941 or cco:CCC13826_0559 or cco:CCC13826_2103 or cco:CCC13826_2104 | -
Acyl-Coenzyme A Ligase | Palmitate + ATP + CoA => PPi + AMP + H+ + Palmitoyl-CoA | cytosol | 6.2.1.3 | fmo:C4N19_11830 or cco:CCC13826_1773 or avc:NCTC10951_00712 | -
Fatty-Acid Synthase | (R)-3-Hydroxyoctanoyl-[acyl-carrier protein] <=> H2O + (2E)-Octenoyl-[acp] | cytosol | 2.3.1.85, 2.3.1.86, 4.2.1.58 | cco:CCC13826_2122 | -
Enoyl-[Acyl-Carrier-Protein] Reductase (Nadph) (N-C8:0) | (2E)-Octenoyl-[acp] + NADPH + H+ <=> Octanoyl-ACP + NADP | cytosol | 1.3.1.10, 1.3.1.39, 2.3.1.85 | cco:CCC13826_0513 | -
Trans Oct-2-Enoyl-[Acp] Reductase | NAD + Octanoyl-ACP <=> NADH + H+ + (2E)-Octenoyl-[acp] | cytosol | 1.3.1.9, 2.3.1.86 | cco:CCC13826_0513 | -
Fatty-Acid Synthase | D-3-Hydroxyhexanoyl-[acp] <=> H2O + (2E)-Hexenoyl-[acp] | cytosol | 2.3.1.85, 2.3.1.86, 4.2.1.58 | cco:CCC13826_2122 | -
Enoyl-[Acyl-Carrier-Protein] Reductase (Nadph) (N-C6:0) | (2E)-Hexenoyl-[acp] + NADPH + H+ <=> Hexanoyl-ACP + NADP | cytosol | 1.3.1.10, 1.3.1.39, 2.3.1.85 | cco:CCC13826_0513 | -
Trans Hex-2-Enoyl-[Acp]-Reductase | NAD + Hexanoyl-ACP <=> NADH + H+ + (2E)-Hexenoyl-[acp] | cytosol | 1.3.1.9, 2.3.1.86 | cco:CCC13826_0513 | -
Fatty-Acid Synthase | (R)-3-Hydroxydecanoyl-[acyl-carrier protein] <=> H2O + H+ + (2E)-Decenoyl-[acp] | cytosol | 2.3.1.85, 2.3.1.86, 4.2.1.58 | cco:CCC13826_2122 | -
2enoyl-acp reductase (c10:0) | Decanoyl-ACP + NAD <=> (2E)-Decenoyl-[acp] + NADH + 2 H+ | cytosol | 1.3.1.9, 2.3.1.86 | cco:CCC13826_0513 | -
Enoyl-[Acyl-Carrier-Protein] Reductase (Nadph) (N-C10:0) | NADPH + 2 H+ + (2E)-Decenoyl-[acp] <=> NADP + Decanoyl-ACP | cytosol | 1.3.1.10, 2.3.1.85 | cco:CCC13826_0513 | -
Crotonoyl-[Acyl-Carrier-Protein] Hydratase | (R)-3-Hydroxybutanoyl-[acyl-carrier protein] <=> H2O + But-2-enoyl-[acyl-carrier protein] | cytosol | 4.2.1.58 | cco:CCC13826_2122 | -
2enoyl-acp reductase (c4:0) | Butyryl-ACP + NAD <=> But-2-enoyl-[acyl-carrier protein] + NADH + 2 H+ | cytosol | 1.3.1.9, 2.3.1.86 | cco:CCC13826_0513 | -
Enoyl-[Acyl-Carrier-Protein] Reductase (Nadph) (N-C4:0) | NADPH + 2 H+ + But-2-enoyl-[acyl-carrier protein] <=> NADP + Butyryl-ACP | cytosol | 1.3.1.10 | cco:CCC13826_0513 | -
Fatty-Acid Synthase | D-3-Hydroxydodecanoyl-[acp] <=> H2O + (2E)-Dodecenoyl-[acp] | cytosol | 2.3.1.85, 2.3.1.86, 4.2.1.58 | cco:CCC13826_2122 | -
Trans Dodec-2-Enoyl-[Acp] Reductase | Dodecanoyl-ACP + NAD <=> (2E)-Dodecenoyl-[acp] + NADH + 2 H+ | cytosol | 1.3.1.9, 2.3.1.86 | cco:CCC13826_0513 | -
Enoyl-[Acyl-Carrier-Protein] Reductase (Nadph) (N-C12:0) | NADPH + 2 H+ + (2E)-Dodecenoyl-[acp] <=> NADP + Dodecanoyl-ACP | cytosol | 1.3.1.10, 1.3.1.39, 2.3.1.85 | cco:CCC13826_0513 | -
Fatty-Acid Synthase | 2 H+ + R-3-hydroxypalmitoyl-acyl-carrierprotein- <=> H2O + (2E)-Hexadecenoyl-[acp] | cytosol | 2.3.1.85, 2.3.1.86, 4.2.1.61 | cco:CCC13826_2122 | -
Hexadecanoyl-[Acyl-Carrier Protein:Malonyl-Coa | (2E)-Hexadecenoyl-[acp] + NADPH + H+ <=> hexadecanoyl-acp + NADP | cytosol | 1.3.1.10, 2.3.1.85 | cco:CCC13826_0513 | -
2enoyl-acp reductase (c16:0) | NAD + hexadecanoyl-acp <=> NADH + H+ + (2E)-Hexadecenoyl-[acp] | cytosol | 1.3.1.9, 2.3.1.86 | cco:CCC13826_0513 | -